KBase model GCF_000764535.1, a genome-scale metabolic model of Sphingomonas taxi: subsystems with one or two reactions
The model file names no subsystems; reactions are grouped by the subsystem or pathway that their identifiers have in BiGG, VMH, KEGG or MetaCyc, so a group may be only a fragment of its pathway.

Biosynthesis of siderophore group nonribosomal peptides
1. Isochorismate pyruvate-hydrolase (rxn02177_c0), EC 3.3.2.1
   H2O + Isochorismate → Pyruvate + 2,3-Dihydroxy-2,3-dihydrobenzoate  (cytosol)
   Genes: MC45_RS08675
2. isochorismate pyruvate-lyase (salicylate-forming) (rxn04454_c0), EC 4.2.99.21
   Isochorismate → Pyruvate + SALC  (cytosol)
   Genes: MC45_RS09870

Cysteine Metabolism
1. Sulfate adenyltransferase (rxn09240_c0)
   H2O + ATP + GTP + Sulfate ⇌ Phosphate + PPi + GDP + H+ + APS  (cytosol)
   Genes: MC45_RS02385 and MC45_RS02390
2. O3-acetyl-L-serine:thiosulfate 2-amino-2-carboxyethyltransferase (reducing, L-cysteine-forming) (rxn05733_c0), EC 2.5.1.47, 2.5.1.49
   H2S2O3 + O-Acetyl-L-serine + trdrd → Acetate + H+ + Sulfite + L-Cysteine + trdox  (cytosol)
   Genes: MC45_RS02455 and MC45_RS09305

glycerol-3-phosphate to cytochrome bo oxidase electron transfer
1. sn-glycerol 3-phosphate:ubiquinone-8 oxidoreductase (rxn08556_c0), EC 1.1.5.3, 1.1.99.5
   Glycerol-3-phosphate + Ubiquinone-8 → Glycerone-phosphate + Ubiquinol-8  (cytosol)
   Genes: MC45_RS02155
2. anaerobic glycerol-3-phosphate dehydrogenase (rxn08558_c0), EC 1.1.5.3, 1.1.99.5
   Glycerol-3-phosphate + 2-Demethylmenaquinone 8 → Glycerone-phosphate + 2-Demethylmenaquinol 8  (cytosol)
   Genes: MC45_RS02155

(aminomethyl)phosphonate degradation
1. diphosphate phosphohydrolase (rxn00001_c0), EC 3.6.1.1
   H2O + PPi → 2 Phosphate + H+  (cytosol)
   Genes: MC45_RS15550

Ascorbate and aldarate metabolism
1. L-gulono-1,4-lactone:oxygen 2-oxidoreductase (rxn02279_c0), EC 1.1.3.8
   O2 + L-Gulonolactone → H2O2 + L-xylo-Hexulonolactone  (cytosol)
   Genes: MC45_RS00975
2. rxn00449 (rxn00449_c0), EC 1.1.3.8
   L-Ascorbate + H+ ⇌ L-xylo-Hexulonolactone  (cytosol)
   Genes: MC45_RS00975

Taurine and hypotaurine metabolism
1. ATP:acetate phosphotransferase (rxn00225_c0), EC 2.7.2.1, 2.7.2.15
   ATP + Acetate ⇌ ADP + Acetylphosphate  (cytosol)
   Genes: MC45_RS00095

Transport, Vacuolar
1. H2Ot5 (rxn05319_c0)
   H2O [cytosol] → H2O [extracellular space]
2. GLUt2 (rxn05297_c0)
   L-Glutamate [extracellular space] + H+ [extracellular space] ⇌ L-Glutamate [cytosol] + H+ [cytosol]
   Genes: MC45_RS14915

Purine and Pyrimidine Biosynthesis
1. dihydroorotic acid (menaquinone-8) (rxn08336_c0), EC 1.3.3.1
   S-Dihydroorotate + Menaquinone 8 → Orotate + Menaquinol 8  (cytosol)
   Genes: MC45_RS07680

Transport, extracellular
1. calcium transport in/out via proton antiporter (rxn05514_c0), EC 2.A.19.-.-
   Ca2+ [cytosol] + H+ [extracellular space] ⇌ Ca2+ [extracellular space] + H+ [cytosol]
   Genes: MC45_RS08505

Methane metabolism
1. D-Fructose-1,6-bisphosphate 1-phosphohydrolase (rxn00549_c0), EC 3.1.3.11
   H2O + D-fructose-1,6-bisphosphate → Phosphate + D-fructose-6-phosphate  (cytosol)
   Genes: MC45_RS06950
2. D-fructose-1,6-bisphosphate D-glyceraldehyde-3-phosphate-lyase (glycerone-phosphate-forming) (rxn00786_c0), EC 4.1.2.13
   D-fructose-1,6-bisphosphate ⇌ Glycerone-phosphate + Glyceraldehyde3-phosphate  (cytosol)
   Genes: MC45_RS05085

Cyanoamino acid metabolism
1. (5-Glutamyl)-peptide:amino-acid 5-glutamyltransferase (rxn02791_c0), EC 2.3.2.2
   L-Glutamate + L-3-Cyanoalanine ⇌ H2O + gamma-Glutamyl-beta-cyanoalanine  (cytosol)
   Genes: MC45_RS07685

Vitamin B12 metabolism
1. Precorrin 3A + Oxygen <=> Precorrin 3B (rxn11545_c0)
   0.5 O2 + H+ + Precorrin 3A ⇌ Precorrin 3B  (cytosol)
   Genes: MC45_RS16200

Transport, Outer Membrane Porin
1. NMN permease (rxn10181_c0)
   Nicotinamide ribonucleotide [extracellular space] ⇌ Nicotinamide ribonucleotide [cytosol]
   Genes: MC45_RS05935
2. Potassium uptake (rxn05206_c0), EC 1.A.1.-.-
   K+ [extracellular space] ⇌ K+ [cytosol]
   Genes: MC45_RS06700 and MC45_RS06845 and MC45_RS01715

superpathway of phospholipid biosynthesis I (bacteria)
1. acyl-CoA:sn-glycerol-3-phosphate 1-O-acyltransferase (rxn10204_c0), EC 2.3.1.15
   Glycerol-3-phosphate + strcoa → CoA + 1-octadecanoyl-sn-glycerol 3-phosphate  (cytosol)
   Genes: MC45_RS17570 and MC45_RS12835

Peptidoglycan Metabolism
1. Undecaprenyl-diphospho-N-acetylmuramoyl-(N-acetylglucosamine)- (rxn03406_c0), EC 6.3.1.2
   ATP + NH3 + Undecaprenyl-diphospho-N-acetylmuramoyl-(N-acetylglucosamine)-L-alanyl-D-glutamyl-L-lysyl-D-alanyl-D-alanine → ADP + Phosphate + H+ + Undecaprenyl-diphospho-N-acetylmuramoyl-(N-acetylglucosamine)-L-alanyl-D-glutaminyl-L-lysyl-D-alanyl-D-alanine  (cytosol)
   Genes: MC45_RS05750

Transport, periplasmatic
1. Uridine permease (rxn05199_c0)
   H+ [extracellular space] + Uridine [extracellular space] ⇌ H+ [cytosol] + Uridine [cytosol]
   Genes: MC45_RS13995

Naphthalene degradation
1. rxn04712 (rxn04712_c0), EC 4.1.99.-
   Fumarate + 2-Methylnaphthalene → Naphthyl-2-methyl-succinic acid  (cytosol)
   Genes: MC45_RS09870

superoxide radicals degradation
1. Superoxide:superoxide oxidoreductase (rxn00206_c0), EC 1.15.1.1
   2 H+ + 2 O2- → O2 + H2O2  (cytosol)
   Genes: MC45_RS06345 or MC45_RS06805

superpathway of chorismate metabolism
1. GTP 7,8-8,9-dihydrolase (rxn00299_c0), EC 3.5.4.16
   H2O + GTP → Formate + H+ + 7,8-Dihydroneopterin 3'-triphosphate  (cytosol)
   Genes: MC45_RS08690
2. 1,4-dihydroxy-2-naphthoate octaprenyltransferase (rxn08333_c0), EC 2.5.1.74
   1-4-Dihydroxy-2-naphthoate + Farnesylfarnesylgeraniol → CO2 + PPi + 2-Demethylmenaquinol 8  (cytosol)

TCA cycle VII (acetate-producers)
1. FAD-dependent malate dehydrogenase (rxn08900_c0), EC 1.1.5.4, 1.1.99.16
   L-Malate + Ubiquinone-8 → Oxaloacetate + Ubiquinol-8  (cytosol)
   Genes: MC45_RS16865

Lysine degradation
1. 6-Amino-2-oxohexanoate cyclation (rxn02916_c0)
   2-Oxo-6-aminocaproate → H2O + H+ + delta1-Piperideine-2-carboxylate  (cytosol)
2. Butanoyl-CoA:(acceptor) 2,3-oxidoreductase (rxn00868_c0), EC 1.3.1.44, 1.3.8.1
   NADH + H+ + Crotonyl-CoA → NAD + Butyryl-CoA  (cytosol)
   Genes: MC45_RS10880

Oxidoreduction of electron transfer metabolites
1. NADH dehydrogenase (ubiquinone-8 & 3.5 protons) (rxn10122_c0), EC 1.6.5.3
   NADH [cytosol] + 4.5 H+ [cytosol] + Ubiquinone-8 [cytosol] ⇌ NAD [cytosol] + 3.5 H+ [extracellular space] + Ubiquinol-8 [cytosol]
   Genes: MC45_RS05010 and MC45_RS05050 and MC45_RS05040 and MC45_RS05020 and MC45_RS13710 and MC45_RS05000 and MC45_RS04970 and MC45_RS05055 and MC45_RS04985 and MC45_RS04995 and MC45_RS04975 and MC45_RS04980 and MC45_RS05045 and MC45_RS04990 and MC45_RS05030

rubber biosynthesis
1. Farnesyl diphosphate:Isopentenyl diphosphate farnesyl cistransferase (rxn03843_c0), EC 2.5.1.-
   Isopentenyldiphosphate + Farnesyldiphosphate → PPi + H+ + trans,trans,cis-Geranylgeranyl diphosphate  (cytosol)
   Genes: MC45_RS04155

Alanine and Aspartate Metabolism
1. D-Amino acid dehydrogenase (rxn08291_c0), EC 1.4.99.1
   H2O + FAD + H+ + D-Alanine ⇌ NH3 + Pyruvate + FADH2  (cytosol)
   Genes: MC45_RS12610

heterolactic fermentation
1. rxn11040 (rxn11040_c0), EC 1.1.1.343, 1.1.1.44
   NAD + 6-Phospho-D-gluconate ⇌ NADH + CO2 + D-Ribulose5-phosphate  (cytosol)
   Genes: MC45_RS05770

ATP biosynthesis
1. F(1)-ATPase (rxn10042_c0), EC 3.6.3.14, 7.1.2.2
   ADP [cytosol] + Phosphate [cytosol] + 4 H+ [extracellular space] ⇌ H2O [cytosol] + ATP [cytosol] + 3 H+ [cytosol]
   Genes: MC45_RS10085 and MC45_RS10265 and MC45_RS10275 and MC45_RS10270 and MC45_RS10260 and MC45_RS10250

adenosylcobalamin biosynthesis II (aerobic)
1. S-adenosyl-L-methionine:uroporphyrinogen-III C-methyltransferase (rxn05005_c0), EC 2.1.1.107
   S-Adenosyl-L-methionine + UroporphyrinogenIII ⇌ S-Adenosyl-homocysteine + H+ + Precorrin 1  (cytosol)
   Genes: MC45_RS16155 and MC45_RS07045 and MC45_RS13325
2. S-adenosyl-L-methionine:precorrin-1 C-methyltransferase (rxn05006_c0), EC 2.1.1.107
   S-Adenosyl-L-methionine + Precorrin 1 ⇌ S-Adenosyl-homocysteine + Precorrin 2  (cytosol)
   Genes: MC45_RS16155 and MC45_RS07045 and MC45_RS13325

D-Alanine metabolism
1. alanine racemase (rxn00283_c0), EC 5.1.1.1
   L-Alanine ⇌ D-Alanine  (cytosol)
   Genes: MC45_RS10340
2. D-AlanineD-Alanine ligase (ADP-forming) (rxn00851_c0), EC 6.3.2.4
   ATP + 2 D-Alanine → ADP + Phosphate + H+ + Ala-Ala  (cytosol)

Butanoate metabolism
1. Acetoacetate:CoA ligase (AMP-forming) (rxn00988_c0), EC 6.2.1.16
   ATP + CoA + Acetoacetate → PPi + AMP + H+ + Acetoacetyl-CoA  (cytosol)
   Genes: MC45_RS00765 and MC45_RS00700 and MC45_RS05155 and MC45_RS07690 and MC45_RS15080 and MC45_RS03815 and MC45_RS01505

superpathway of methylglyoxal degradation
1. D-lactate dehydrogenase (rxn08783_c0), EC 1.1.-.-, 1.1.2.4, 1.1.5.-
   D-Lactate + Ubiquinone-8 → Pyruvate + Ubiquinol-8  (cytosol)
   Genes: MC45_RS00135

aerobic respiration I (cytochrome c)
1. dihydronicotinamide adenine dinucleotide-coenzyme Q reductase (rxn08975_c0), EC 1.6.5.2, 1.6.5.3, 1.6.5.9
   NADH + H+ + Ubiquinone-8 → NAD + Ubiquinol-8  (cytosol)
   Genes: MC45_RS02485
2. fumarate reductase complex (i.e. FRD, involved in anaerobic respiration, repressed in aerobic respiration) (rxn09272_c0), EC 1.3.5.1, 1.3.99.1
   Succinate + Ubiquinone-8 ⇌ Fumarate + Ubiquinol-8  (cytosol)
   Genes: MC45_RS11015 or (MC45_RS11025 and MC45_RS11020) or (MC45_RS11015 and MC45_RS03545)

long-chain fatty acid activation
1. acyl-coenzyme A ligase (rxn09449_c0), EC 6.2.1.3
   ATP + CoA + ocdca → PPi + AMP + H+ + strcoa  (cytosol)
   Genes: MC45_RS00765 and MC45_RS00700 and MC45_RS05155 and MC45_RS07690 and MC45_RS15080 and MC45_RS03815 and MC45_RS01505
2. acyl-coenzyme A ligase (rxn05736_c0), EC 6.2.1.3
   ATP + CoA + Myristic acid → PPi + AMP + H+ + Myristoyl-CoA  (cytosol)
   Genes: MC45_RS00765 and MC45_RS00700 and MC45_RS05155 and MC45_RS07690 and MC45_RS15080 and MC45_RS03815 and MC45_RS01505

Methionine and cysteine metabolism
1. O-Succinyl-L-homoserine succinate-lyase (adding cysteine) (rxn01816_c0), EC 2.5.1.48
   Succinate + H+ + Cystathionine ⇌ L-Cysteine + O-Succinyl-L-homoserine  (cytosol)
   Genes: MC45_RS15055

L-valine degradation I
1. isobutyryl-CoA dehydrogenase (rxn01924_c0), EC 1.3.8.-
   FADH2 + Methacrylyl-CoA → FAD + H+ + Isobutyryl-CoA  (cytosol)
   Genes: MC45_RS12865

Valine, leucine, and isoleucine metabolism
1. 3-Hydroxy-2-methylpropanoate:NAD+ oxidoreductase (rxn01480_c0), EC 1.1.1.31
   NAD + 3-Hydroxyisobutyrate ⇌ NADH + H+ + 3-Oxo-2-methylpropanoate  (cytosol)
   Genes: (MC45_RS08260 and MC45_RS12870) or (MC45_RS00690 and MC45_RS05165)
2. 3-isopropylmalate dehydrogenase (rxn13022_c0)
   NAD + 2-Isopropylmalate → NADH + CO2 + 4MOP  (cytosol)

Carbon fixation pathways in prokaryotes
1. Succinate:(acceptor) oxidoreductase (rxn00288_c0), EC 1.3.99.1
   Fumarate + FADH2 → FAD + Succinate + H+  (cytosol)
   Genes: MC45_RS11025 or MC45_RS11020 or (MC45_RS11015 and MC45_RS03545)

superpathway of cytosolic glycolysis (plants), pyruvate dehydrogenase and TCA cycle
1. 2-Oxoglutarate dehydrogenase complex (rxn08094_c0), EC 1.2.1.M9, 1.2.4.2, 1.8.1.4
   NAD + CoA + 2-Oxoglutarate ⇌ NADH + CO2 + Succinyl-CoA  (cytosol)
   Genes: MC45_RS03515 or MC45_RS03500

trehalose biosynthesis I
1. UDPglucose:D-glucose-6-phosphate 1-alpha-D-glucosyltransferase (rxn00605_c0), EC 2.4.1.15
   UDP-glucose + D-glucose-6-phosphate ⇌ UDP + Trehalose 6-phosphate  (cytosol)
   Genes: MC45_RS06695

Nucleotide Metabolism
1. adenylate kinase (Inorganic triphosphate) (rxn10052_c0)
   AMP + Triphosphate ⇌ ADP + PPi  (cytosol)
   Genes: MC45_RS11750

arsenic detoxification (mammals)
1. arsenite transporter via uniport (rxn05507_c0)
   Arsenite [cytosol] ⇌ Arsenite [extracellular space]
   Genes: MC45_RS05890

Aminobenzoate degradation
1. 4-Nitrophenyl phosphate phosphohydrolase (rxn02166_c0), EC 3.1.3.1, 3.1.3.2, 3.1.3.41
   H2O + 4-Nitrophenyl phosphate → Phosphate + PNP  (cytosol)
   Genes: MC45_RS11420 and MC45_RS05270

superpathway of histidine, purine, and pyrimidine biosynthesis
1. (S)-dihydroorotate:quinone oxidoreductase (rxn08335_c0), EC 1.3.3.1, 1.3.5.2
   S-Dihydroorotate + Ubiquinone-8 → Orotate + Ubiquinol-8  (cytosol)
   Genes: MC45_RS07680

Respiration
1. Ferredoxin:NADP+ oxidoreductase (rxn05937_c0), EC 1.18.1.2
   NADP + H+ + Reducedferredoxin ⇌ NADPH + Oxidizedferredoxin  (cytosol)
   Genes: MC45_RS12180

pentose phosphate pathway (oxidative branch) I
1. D-glucose-6-phosphate:NADP+ 1-oxidoreductase (rxn00604_c0), EC 1.1.1.363, 1.1.1.49
   NADP + D-glucose-6-phosphate ⇌ NADPH + H+ + 6-phospho-D-glucono-1-5-lactone  (cytosol)
   Genes: MC45_RS04305

Fatty acid activation
1. fatty-acid--CoA ligase (octadecenoate) (rxn09448_c0)
   ATP + CoA + octadecenoate → PPi + AMP + Octadecenoyl-CoA  (cytosol)
   Genes: MC45_RS00765 and MC45_RS00700 and MC45_RS05155 and MC45_RS07690 and MC45_RS15080 and MC45_RS03815 and MC45_RS01505

Fatty acid synthesis
1. Fatty acid biosynthesis (n-C18:0) (rxn10954_c0)
   16 NADPH + 15 H+ + Acetoacetyl-ACP + 7 Malonyl-acyl-carrierprotein- → 8 H2O + 16 NADP + 7 CO2 + 7 ACP + Octadecanoyl-ACP  (cytosol)

Lipid A-core biosynthesis (E. coli K-12)
1. heptosyltransferase I (LPS core synthesis) (rxn08710_c0), EC 2.4.-.-
   3 H+ + kdo2-lipid a + ADP-L-glycero-D-manno-heptose → ADP + heptosyl-kdo2-lipidA  (cytosol)
2. heptosyltransferase II (LPS core synthesis) (rxn08711_c0), EC 2.-.-.-
   ADP-L-glycero-D-manno-heptose + heptosyl-kdo2-lipidA → ADP + heptosyl-heptosyl-kdo2-lipidA  (cytosol)

L-lysine biosynthesis I
1. L-Aspartate-4-semialdehyde hydro-lyase (adding pyruvate and cyclizing) (rxn01644_c0), EC 4.2.1.52
   Pyruvate + L-Aspartate4-semialdehyde → 2 H2O + H+ + Dihydrodipicolinate  (cytosol)

superpathway of (Kdo)2-lipid A biosynthesis
1. D-arabinose-5-phosphate aldose-ketose-isomerase (rxn01117_c0), EC 5.3.1.13
   D-Ribulose5-phosphate → D-Arabinose5-phosphate  (cytosol)

Teichoic acid biosynthesis
1. trans-hexaprenyltranstransferase (rxn03891_c0), EC 2.5.1.-, 2.5.1.30
   Isopentenyldiphosphate + all-trans-Hexaprenyl diphosphate → PPi + H+ + all-trans-Heptaprenyl diphosphate  (cytosol)

Threonine and Lysine Metabolism
1. diaminopimelate dehydrogenase (rxn10484_c0)
   NADPH + NH3 + 2 H+ + tetrahydrodipicolinate → NADP + meso-2,6-Diaminopimelate  (cytosol)

Lipids
1. b-ketoacyl synthetase (n-C14:0) (rxn05744_c0)
   12 NADPH + Acetyl-CoA + 17 H+ + 6 Malonyl-CoA → 5 H2O + 12 NADP + 7 CoA + 6 CO2 + Myristic acid  (cytosol)